il1_transposed_filled_constrained (YahyaFarooqi/AntiGEM): Purine and Pyrimidine Biosynthesis
Organism: Bacillus subtilis subsp. subtilis str. 168
17 reactions and 16 genes.
The model file names no subsystems; reactions are grouped by the subsystem or pathway that their identifiers have in BiGG, VMH, KEGG or MetaCyc, so a group may be only a fragment of its pathway.

1. Aspartate carbamoyltransferase, EC 2.1.3.2
   L-Aspartate + Carbamoyl phosphate => N-Carbamoyl-L-aspartate + H+ + Phosphate  (cytosol)
   Genes: pyrB

2. Dihydroorotase, EC 3.5.2.3
   (S)-Dihydroorotate + H2O <=> N-Carbamoyl-L-aspartate + H+  (cytosol)
   Genes: pyrC

3. Dihydoorotic acid dehydrogenase  irreversible, EC 1.3.99.11
   (S)-Dihydroorotate + O2 <=> Hydrogen peroxide + Orotate  (cytosol)
   Genes: pyrK and pyrD

4. Orotate phosphoribosyltransferase, EC 2.4.2.10
   Orotidine 5'-phosphate + Diphosphate <=> Orotate + 5-Phospho-alpha-D-ribose 1-diphosphate  (cytosol)
   Genes: pyrE

5. Glutamine phosphoribosyldiphosphate amidotransferase, EC 2.4.2.14
   L-Glutamine + H2O + 5-Phospho-alpha-D-ribose 1-diphosphate => L-Glutamate + Diphosphate + 5-Phospho-beta-D-ribosylamine  (cytosol)
   Genes: purF

6. Phosphoribosylglycinamide synthase, EC 6.3.4.13
   ATP + Glycine + 5-Phospho-beta-D-ribosylamine => ADP + N1-(5-Phospho-D-ribosyl)glycinamide + H+ + Phosphate  (cytosol)
   Genes: purD

7. Phosphoribosylglycinamide formyltransferase, EC 2.1.2.2
   10-Formyltetrahydrofolate + N1-(5-Phospho-D-ribosyl)glycinamide => N2-Formyl-N1-(5-phospho-D-ribosyl)glycinamide + H+ + 5,6,7,8-Tetrahydrofolate  (cytosol)
   Genes: purN

8. Phosphoribosylaminoimidazolecarboxamide formyltransferase, EC 2.1.2.3
   10-Formyltetrahydrofolate + 5-Amino-1-(5-Phospho-D-ribosyl)imidazole-4-carboxamide <=> 5-Formamido-1-(5-phospho-D-ribosyl)imidazole-4-carboxamide + 5,6,7,8-Tetrahydrofolate  (cytosol)
   Genes: purH

9. IMP cyclohydrolase, EC 2.1.2.3, 3.5.4.10
   5-Formamido-1-(5-phospho-D-ribosyl)imidazole-4-carboxamide => H2O + IMP  (cytosol)
   Genes: purH

10. Adenylosuccinate synthase, EC 6.3.4.4
   L-Aspartate + GTP + IMP => N6-(1,2-Dicarboxyethyl)-AMP + GDP + 2 H+ + Phosphate  (cytosol)
   Genes: purA

11. Adenylsuccinate lyase, EC 4.3.2.2
   N6-(1,2-Dicarboxyethyl)-AMP <=> AMP + Fumarate  (cytosol)
   Genes: purB

12. Adenylosuccinate lyase, EC 4.3.2.2
   (S)-2-[5-Amino-1-(5-phospho-D-ribosyl)imidazole-4-carboxamido]succinate <=> 5-Amino-1-(5-Phospho-D-ribosyl)imidazole-4-carboxamide + Fumarate  (cytosol)
   Genes: purB

13. IMP dehydrogenase, EC 1.1.1.205
   H2O + IMP + NAD+ => H+ + NADH + Xanthosine 5'-phosphate  (cytosol)
   Genes: guaB

14. GMP synthase, EC 6.3.5.2
   ATP + L-Glutamine + H2O + Xanthosine 5'-phosphate => AMP + L-Glutamate + GMP + 2 H+ + Diphosphate  (cytosol)
   Genes: guaA

15. Guanylate kinase  GMPdATP, EC 2.7.4.8
   DATP + GMP <=> DADP + GDP  (cytosol)
   Genes: gmk

16. Phosphoribosylaminoimidazolesuccinocarboxamide synthase, EC 6.3.2.6
   5-amino-1-(5-phospho-D-ribosyl)imidazole-4-carboxylate + L-Aspartate + ATP <=> (S)-2-[5-Amino-1-(5-phospho-D-ribosyl)imidazole-4-carboxamido]succinate + ADP + H+ + Phosphate  (cytosol)
   Genes: purC

17. Orotidine-5'-phosphate decarboxylase, EC 4.1.1.23
   H+ + Orotidine 5'-phosphate => CO2 + UMP  (cytosol)
   Genes: pyrF

Genes: purB, purA, purH, pyrB, pyrC, pyrK, pyrD, gmk, purF, purN, guaA, guaB, purD, purC, pyrF, pyrE